A KEGG organism pathway
Organism: Xanthomonas oryzae pv. oryzae KACC 10331 (Prokaryotes > Bacteria > other Gammaproteobacteria > Xanthomonas)
Genes are placed on KEGG's reference pathway by orthology. The organism may not use every step.

## Reaction sequence 1
Step 1: Sulfate <=> Adenylyl sulfate. ATP + Sulfate <=> Diphosphate + Adenylyl sulfate (R00529, EC 2.7.7.4). Catalysed by bifunctional enzyme CysN/CysC: nodQ (XOO3396); sulfate adenylyltransferase subunit 2: raxP (XOO3397).
Step 2: Adenylyl sulfate => 3'-Phosphoadenylyl sulfate. ATP + Adenylyl sulfate <=> ADP + 3'-Phosphoadenylyl sulfate (R00509, EC 2.7.1.25). Catalysed by bifunctional enzyme CysN/CysC: nodQ.
Step 3: 3'-Phosphoadenylyl sulfate => Sulfite. Thioredoxin + 3'-Phosphoadenylyl sulfate <=> Thioredoxin disulfide + Sulfite + Adenosine 3',5'-bisphosphate (R02021, EC 1.8.4.8). Catalysed by phosphoadenosine phosphosulfate reductase: cysH (XOO3401).
Step 4: Sulfite <=> Hydrogen sulfide. Hydrogen sulfide + 3 NADP+ + 3 H2O <=> Sulfite + 3 NADPH + 3 H+ (R00858, EC 1.8.1.2). Catalysed by sulfite reductase (NADPH) flavoprotein alpha-component: piuB (XOO0407), cysJ (XOO3398); sulfite reductase (NADPH) hemoprotein beta-component: cysI (XOO3400).

## Further reactions
3-(Methylthio)propanoyl-CoA => 3-(Methylthio)acryloyl-CoA. 3-(Methylthio)propanoyl-CoA + Acceptor <=> 3-(Methylthio)acryloyl-CoA + Reduced acceptor (R11130, EC 1.3.99.41). Catalysed by 3-(methylsulfanyl)propanoyl-CoA dehydrogenase: CaiA (XOO2019).
O-Acetyl-L-serine + Hydrogen sulfide => L-Cysteine. O-Acetyl-L-serine + Hydrogen sulfide <=> L-Cysteine + Acetate (R00897, EC 2.5.1.47). Catalysed by cysteine synthase: cysM (XOO0758), cysK (XOO3409).
3'-Phosphoadenylyl sulfate => Adenylyl sulfate. 3'-Phosphoadenylyl sulfate + H2O <=> Adenylyl sulfate + Orthophosphate (R00508, EC 3.1.3.7). Catalysed by 3'(2'), 5'-bisphosphate nucleotidase: cysQ (XOO1788).
O-Succinyl-L-homoserine + Hydrogen sulfide => Succinate + L-Homocysteine. O-Succinyl-L-homoserine + Hydrogen sulfide <=> L-Homocysteine + Succinate (R01288, EC 2.5.1.48). Catalysed by cystathionine gamma-synthase: metB (XOO1818).
Thiosulfate => Sulfite. Thiosulfate + Cyanide ion <=> Sulfite + Thiocyanate (R01931, EC 2.8.1.1). Catalysed by thiosulfate/3-mercaptopyruvate sulfurtransferase: sseA (XOO2447).
L-Homoserine => O-Succinyl-L-homoserine. Succinyl-CoA + L-Homoserine <=> CoA + O-Succinyl-L-homoserine (R01777, EC 2.3.1.46). Catalysed by homoserine O-acetyltransferase/O-succinyltransferase: met (XOO2093), metA (XOO1817); homoserine O-succinyltransferase/O-acetyltransferase: MetA (XOO1388).
Alkanesulfonate => Sulfite. Alkanesulfonate + Reduced FMN + Oxygen <=> Aldehyde + FMN + Sulfite + H2O (R07210, EC 1.14.14.5). Catalysed by FMN reductase: sflA (XOO4335).
Methanesulfonic acid => Sulfite. Methanesulfonic acid + Reduced FMN + Oxygen <=> FMN + Sulfite + H2O + Formaldehyde (R10206, EC 1.14.14.34, 1.14.14.5). Catalysed by FMN reductase: sflA.

## Other genes on the map
sbp (XOO3690): ABC transporter sulfate binding protein [K23163]
cysU (XOO3689): ABC transporter sulfate permease [K02046]
cysW (XOO3688): ABC transporter sulfate permease [K02047]
cysA (XOO3686): sulfate ABC transporter ATP-binding protein [K02045; EC 7.3.2.3]

The pathway described above: Sulfur metabolism - Xanthomonas oryzae pv. oryzae KACC 10331
KEGG pathway xoo00920
Class: Metabolism > Energy metabolism

Sulfur is an essential element for life and the metabolism of organic sulfur compounds plays an important role in the global sulfur cycle. Sulfur occurs in various oxidation states ranging from +6 in sulfate to -2 in sulfide (H2S). Sulfate reduction can occur in both an energy consuming assimilatory pathway and an energy producing dissimilatory pathway. The assimilatory pathway, which is found in a wide range of organisms, produces reduced sulfur compounds for the biosynthesis of S-containing amino acids and does not lead to direct excretion of sulfide. In the dissimilatory pathway, which is restricted to obligatory anaerobic bacterial and archaeal lineages, sulfate (or sulfur) is the terminal electron acceptor of the respiratory chain producing large quantities of inorganic sulfide. Both pathways start from the activation of sulfate by reaction with ATP to form adenylyl sulfate (APS). In the assimilatory pathway APS is converted to 3'-phosphoadenylyl sulfate (PAPS) and then reduced to sulfite, and sulfite is further reduced to sulfide by the assimilatory sulfite reductase. In the dissimilatory pathway APS is directly reduced to sulfite, and sulfite is further reduced to sulfide by the dissimilatory sulfite reductase. The capacity for oxidation of sulfur is quite widespread among bacteria and archaea, comprising phototrophs and chemolithoautotrophs. The SOX (sulfur-oxidation) system is a well-known sulfur oxidation pathway and is found in both photosynthetic and non-photosynthetic sulfur-oxidizing bacteria. Green sulfur bacteria and purple sulfur bacteria carry out anoxygenic photosynthesis with reduced sulfur compounds such as sulfide and elemental sulfur, as well as thiosulfate (in some species with the SOX system), as the electron donor for photoautotrophic growth. In some chemolithoautotrophic sulfur oxidizers (such as Thiobacillus denitrificans), it has been suggested that dissimilatory sulfur reduction enzymes operate in the reverse direction, forming a sulfur oxidation pathway from sulfite to APS and then to sulfate.

## Modules complete in this genome
Assimilatory sulfate reduction, sulfate => H2S (M00176)
